A KEGG organism pathway
Organism: Hyphomonadaceae bacterium UKL13-1 (Prokaryotes > Bacteria > Alphaproteobacteria > unclassified Hyphomonadaceae)
Derived from the reference map by orthology, which does not show that the pathway is active here.

Reactions
* Hydrogen sulfide => L-Cysteine. O-Acetyl-L-serine + Hydrogen sulfide <=> L-Cysteine + Acetate (R00897, EC 2.5.1.47). Catalysed by cysteine synthase: AEM38_14765, AEM38_15765.

Name of this pathway: Sulfur cycle - Hyphomonadaceae bacterium UKL13-1
KEGG pathway hbc01320
Class: Pathway map

Modules complete in this genome
* Cysteine biosynthesis, serine => cysteine (M00021)
